Degradation of aromatic compounds - Micromonospora sp. B006
KEGG pathway micb01220
Organism: Micromonospora sp. B006 (Prokaryotes > Bacteria > Actinomycetota > Micromonospora)
Genes are placed on KEGG's reference pathway by orthology. The organism may not use every step.
Class: Pathway map

Catechol meta-cleavage, catechol => acetyl-CoA / 4-methylcatechol => propanoyl-CoA (module M00569, partly present)
(1) Catechol => 2-Hydroxymuconate semialdehyde. Reaction R00816. No gene is listed for this step.
(2) 2-Hydroxymuconate semialdehyde => 2-Hydroxymuconate. 2-Hydroxymuconate semialdehyde + NAD+ + H2O <=> 2-Hydroxymuconate + NADH + H+ (R02762, EC 1.2.1.85). Catalysed by aminomuconate-semialdehyde/2-hydroxymuconate-6-semialdehyde dehydrogenase: MicB006_3973.
(3) 2-Hydroxymuconate <=> gamma-Oxalocrotonate (R03966, EC 5.3.2.6). Catalysed by 4-oxalocrotonate tautomerase: MicB006_5030.
(4) gamma-Oxalocrotonate => 2-Hydroxy-2,4-pentadienoate. gamma-Oxalocrotonate <=> 2-Hydroxy-2,4-pentadienoate + CO2 (R02602, EC 4.1.1.77). Catalysed by 2-oxo-3-hexenedioate decarboxylase: MicB006_3969.
(5) 2-Hydroxy-2,4-pentadienoate => 4-Hydroxy-2-oxopentanoate. 2-Hydroxy-2,4-pentadienoate + H2O <=> 4-Hydroxy-2-oxopentanoate (R02601, EC 4.2.1.80). Catalysed by 2-keto-4-pentenoate hydratase: MicB006_3972.
(6) 4-Hydroxy-2-oxopentanoate => Pyruvate + Acetaldehyde. Acetaldehyde + Pyruvate <=> 4-Hydroxy-2-oxopentanoate (R00750, EC 4.1.3.39). Catalysed by 4-hydroxy 2-oxovalerate aldolase: MicB006_3970.
(7) Acetaldehyde => Acetyl-CoA. Acetaldehyde + CoA + NAD+ <=> Acetyl-CoA + NADH + H+ (R00228, EC 1.2.1.10). Catalysed by acetaldehyde dehydrogenase / alcohol dehydrogenase: MicB006_2981; acetaldehyde dehydrogenase: MicB006_3971.
(8) New starting compound: 4-Methylcatechol => 2-Hydroxy-5-methyl-cis,cis-muconic semialdehyde. Reaction R05295. No gene is listed for this step.
(9) 2-Hydroxy-5-methyl-cis,cis-muconic semialdehyde => 2-Hydroxy-5-methyl-cis,cis-muconate. 2-Hydroxy-5-methyl-cis,cis-muconic semialdehyde + NAD+ + H2O <=> 2-Hydroxy-5-methyl-cis,cis-muconate + NADH + H+ (R05353, EC 1.2.1.85). Catalysed by aminomuconate-semialdehyde/2-hydroxymuconate-6-semialdehyde dehydrogenase: MicB006_3973.
(10) 2-Hydroxy-5-methyl-cis,cis-muconate <=> 2-Oxo-5-methyl-cis-muconate (R05389, EC 5.3.2.6). Catalysed by 4-oxalocrotonate tautomerase: MicB006_5030.
(11) 2-Oxo-5-methyl-cis-muconate => 2-Hydroxy-cis-hex-2,4-dienoate. 2-Oxo-5-methyl-cis-muconate <=> 2-Hydroxy-cis-hex-2,4-dienoate + CO2 (R05374, EC 4.1.1.77). Catalysed by 2-oxo-3-hexenedioate decarboxylase: MicB006_3969.
(12) 2-Hydroxy-cis-hex-2,4-dienoate => 4-Hydroxy-2-oxohexanoic acid. Reaction R05864. No gene is listed for this step.
(13) 4-Hydroxy-2-oxohexanoic acid => Pyruvate + Propanal. Reaction R05298. No gene is listed for this step.
(14) Propanal => Propanoyl-CoA. Reaction R09097. No gene is listed for this step.

Trans-cinnamate degradation, trans-cinnamate => acetyl-CoA (module M00545, partly present)
(1) trans-Cinnamate => cis-3-(3-Carboxyethenyl)-3,5-cyclohexadiene-1,2-diol. trans-Cinnamate + Oxygen + NADH + H+ <=> cis-3-(3-Carboxyethenyl)-3,5-cyclohexadiene-1,2-diol + NAD+ (R06783, EC 1.14.12.19). Catalysed by 3-phenylpropionate/trans-cinnamate dioxygenase ferredoxin component: MicB006_3309.
(2) cis-3-(3-Carboxyethenyl)-3,5-cyclohexadiene-1,2-diol => trans-2,3-Dihydroxycinnamate. Reaction R06785. No gene is listed for this step.
(3) From the substrate of step 1: trans-Cinnamate => trans-3-Hydroxycinnamate. Reaction R06781. No gene is listed for this step.
(4) trans-3-Hydroxycinnamate => trans-2,3-Dihydroxycinnamate. trans-3-Hydroxycinnamate + Oxygen + NADH + H+ <=> trans-2,3-Dihydroxycinnamate + H2O + NAD+ (R06787, EC 1.14.13.127). Catalysed by 3-(3-hydroxy-phenyl)propionate hydroxylase: MicB006_2946.
(5) trans-2,3-Dihydroxycinnamate => 2-Hydroxy-6-ketononatrienedioate. Reaction R06788. No gene is listed for this step.
(6) 2-Hydroxy-6-ketononatrienedioate => 2-Hydroxy-2,4-pentadienoate. Reaction R06789. No gene is listed for this step.
(7) 2-Hydroxy-2,4-pentadienoate => 4-Hydroxy-2-oxopentanoate. Reaction R02601 (MicB006_3972), as in step 5 of module M00569.
(8) 4-Hydroxy-2-oxopentanoate => Acetaldehyde. Reaction R00750 (MicB006_3970), as in step 6 of module M00569.
(9) Acetaldehyde => Acetyl-CoA. Reaction R00228 (MicB006_2981, MicB006_3971), as in step 7 of module M00569.

Further reactions
* 2-Oxo-2,3-dihydrofuran-5-acetate => 3-Oxoadipate. 2-Oxo-2,3-dihydrofuran-5-acetate + H2O <=> 3-Oxoadipate (R02991, EC 3.1.1.24). Catalysed by 3-oxoadipate enol-lactonase: MicB006_1747, MicB006_1751.
* 2-Hydroxycyclohexane-1-carbonyl-CoA => 2-Oxocyclohexane-1-carbonyl-CoA. 2-Hydroxycyclohexane-1-carbonyl-CoA + NAD+ <=> 2-Oxocyclohexane-1-carbonyl-CoA + NADH + H+ (R05582, EC 1.1.1.-). Catalysed by 2-hydroxycyclohexanecarboxyl-CoA dehydrogenase: MicB006_5649.
* Phenol => 4-Hydroxybenzoate. 4-Hydroxybenzoate <=> Phenol + CO2 (R01238, EC 4.1.1.61). Catalysed by flavin prenyltransferase: MicB006_0357.
* epsilon-Caprolactone => 6-Hydroxyhexanoic acid. epsilon-Caprolactone + H2O <=> 6-Hydroxyhexanoic acid (R03751, EC 3.1.1.17). Catalysed by gluconolactonase: MicB006_4865.
* 3-(3-Hydroxyphenyl)propanoic acid => 3-(2,3-Dihydroxyphenyl)propanoate. 3-(3-Hydroxyphenyl)propanoic acid + Oxygen + NADH + H+ <=> 3-(2,3-Dihydroxyphenyl)propanoate + H2O + NAD+ (R06786, EC 1.14.13.127). Catalysed by 3-(3-hydroxy-phenyl)propionate hydroxylase: MicB006_2946.
* Phenylpropanoate => cis-3-(Carboxy-ethyl)-3,5-cyclo-hexadiene-1,2-diol. Phenylpropanoate + Oxygen + NADH + H+ <=> cis-3-(Carboxy-ethyl)-3,5-cyclo-hexadiene-1,2-diol + NAD+ (R06782, EC 1.14.12.19). Catalysed by 3-phenylpropionate/trans-cinnamate dioxygenase ferredoxin component: MicB006_3309.
* 1-Hydroxymethylnaphthalene => 1-Naphthaldehyde. 1-Hydroxymethylnaphthalene + NAD+ <=> 1-Naphthaldehyde + NADH + H+ (R06917, EC 1.1.1.1). Catalysed by S-(hydroxymethyl)glutathione dehydrogenase / alcohol dehydrogenase: MicB006_5063, MicB006_5348; acetaldehyde dehydrogenase / alcohol dehydrogenase: MicB006_2981; alcohol dehydrogenase, propanol-preferring: MicB006_2305, MicB006_5469.
* (2-Naphthyl)methanol => 2-Naphthaldehyde. (2-Naphthyl)methanol + NAD+ <=> 2-Naphthaldehyde + NADH + H+ (R06927, EC 1.1.1.1). Catalysed by S-(hydroxymethyl)glutathione dehydrogenase / alcohol dehydrogenase: MicB006_5063, MicB006_5348; acetaldehyde dehydrogenase / alcohol dehydrogenase: MicB006_2981; alcohol dehydrogenase, propanol-preferring: MicB006_2305, MicB006_5469.
